One subsystem of AGORA2 Escherichia coli BCE002 MS12, a genome-scale metabolic model of Escherichia coli BCE002 MS12, version 2.01: 4 reactions and 2 genes.

1. Coniferyl aldehyde:NADP oxidoreductase
   Coniferaldehyde + Water + Nicotinamide adenine dinucleotide phosphate <-> Ferulate + 2 proton + Nicotinamide adenine dinucleotide phosphate - reduced  (cytosol)
   Genes: ECBCE002MS12_RS16020 or WP_000173200.1

2. Coniferyl aldehyde:NAD oxidoreductase
   Coniferaldehyde + Water + Nicotinamide adenine dinucleotide <-> Ferulate + 2 proton + Nicotinamide adenine dinucleotide - reduced  (cytosol)
   Genes: WP_000173200.1 or ECBCE002MS12_RS16020

3. sinapoyl aldehyde:NADP oxidoreductase
   Water + Nicotinamide adenine dinucleotide phosphate + Sinapaldehyde <-> 2 proton + Nicotinamide adenine dinucleotide phosphate - reduced + Sinapate  (cytosol)
   Genes: ECBCE002MS12_RS16020 or WP_000173200.1

4. sinapoyl aldehyde:NAD oxidoreductase
   Water + Nicotinamide adenine dinucleotide + Sinapaldehyde <-> 2 proton + Nicotinamide adenine dinucleotide - reduced + Sinapate  (cytosol)
   Genes: ECBCE002MS12_RS16020 or WP_000173200.1

Subsystem: Phenylpropanoid biosynthesis